One subsystem of AGORA2 Escherichia coli NE1487, a genome-scale metabolic model of Escherichia coli NE1487, version 2.01: 15 reactions and 20 genes.

- D-ribulose 5-phosphate(2-) => 3,4-dihydroxy-2-butanone 4-phosphate + Formate + proton in the cytosol. 3,4-Dihydroxy-2-butanone-4-phosphate synthase (EC 4.1.99.12), encoded by 1005485.3.4177_6.peg.
- 4-(1-D-Ribitylamino)-5-aminouracil + 3,4-dihydroxy-2-butanone 4-phosphate => 6,7-Dimethyl-8-(1-D-ribityl)lumazine + 2 Water + hydrogenphosphate in the cytosol. riboflavin synthase (EC 2.5.1.9), encoded by 1005485.3.753_8.peg.
- 2 6,7-Dimethyl-8-(1-D-ribityl)lumazine => 4-(1-D-Ribitylamino)-5-aminouracil + Riboflavin in the cytosol. riboflavin synthase (EC 2.5.1.9), encoded by 1005485.3.2592_10.peg.
- ATP + Riboflavin => ADP + FMN + proton in the cytosol. Riboflavin Kinase (EC 2.7.1.26), encoded by 1005485.3.262_19_17.peg.
- FMN + Water => hydrogenphosphate + Riboflavin in the cytosol. Acid Phosphatase (FMN) (EC 3.1.3.2), encoded by WP_000985542.1 or WP_000114286.1.
- ATP + FMN + proton => Flavin adenine dinucleotide oxidized + Diphosphate in the cytosol. FMN Adenylyltransferase (EC 2.7.7.2), encoded by 1005485.3.262_19_17.peg.
- FMN + proton + Nicotinamide adenine dinucleotide - reduced => Reduced FMN + Nicotinamide adenine dinucleotide in the cytosol. FMN reductase (EC 1.5.1.29), encoded by WP_001028095.1 or BF01_RS18845.
- 2,5-Diamino-6-(ribosylamino)-4-(3H)-pyrimidinone 5-phosphate + Water + proton => 5-Amino-6-(5-phosphoribosylamino)uracil + Ammonium in the cytosol. diaminohydroxyphosphoribosylaminopryrimidine deaminase (25drapp) (EC 3.5.4.26), encoded by 1005485.3.752_2_5.peg.
- 5-Amino-6-(5-phosphoribosylamino)uracil + proton + Nicotinamide adenine dinucleotide phosphate - reduced => 5-Amino-6-(5-phosphoribitylamino)uracil + Nicotinamide adenine dinucleotide phosphate in the cytosol. 5-amino-6-(5-phosphoribosylamino)uracil reductase (EC 1.1.1.193), encoded by 1005485.3.752_2_5.peg.
- 5-Amino-6-(5-phosphoribitylamino)uracil + Water => 4-(1-D-Ribitylamino)-5-aminouracil + hydrogenphosphate in the cytosol. pyrimidine phosphatase (EC 3.1.3.-), encoded by WP_001302045.1.
- 4 Fe2+ + 4 proton + O2 => 4 Fe3+ + 2 Water in the cytosol. Ferroxidase (EC 1.16.3.1), encoded by BF01_RS19745.
- GTP + 3 Water => 2,5-Diamino-6-hydroxy-4-(5-phosphoribosylamino)-pyrimidine + Formate + 2 proton + Diphosphate in the cytosol. GTP cyclohydrolase II (EC 3.5.4.25), encoded by 1005485.3.2149.peg.
- 2,5-Diamino-6-hydroxy-4-(5-phosphoribosylamino)-pyrimidine + Water + proton => 5-Amino-6-(5-phosphoribosylamino)uracil + Ammonium in the cytosol. diaminohydroxyphosphoribosylaminopyrimidine deaminase (EC 3.5.4.26), encoded by (BF01_RS21870 and BF01_RS21870) or (BF01_RS06745 or WP_010917852.1).
- ATP + GTP => AMP + Guanosine 3-diphosphate 5-triphosphate + proton in the cytosol. GTP diphosphokinase (EC 2.7.6.5), encoded by BF01_RS07285 or BF01_RS03015 or WP_000226815.1.
- Water + NMN => hydrogenphosphate + N-Ribosylnicotinamide in the cytosol. 5-Nucleotidase (dTMP) (EC 3.1.3.35, 3.1.3.5, 3.1.3.89), encoded by BF01_RS21535 or BF01_RS00770.

Genes: WP_000985542.1, WP_000114286.1, 1005485.3.752_2_5.peg, 1005485.3.4177_6.peg, BF01_RS21870, BF01_RS06745, WP_010917852.1, BF01_RS19745, 1005485.3.262_19_17.peg, WP_001028095.1, BF01_RS18845, 1005485.3.2149.peg, BF01_RS07285, BF01_RS03015, WP_000226815.1, BF01_RS21535, BF01_RS00770, WP_001302045.1, 1005485.3.753_8.peg, 1005485.3.2592_10.peg

Subsystem: Vitamin B2 metabolism